Nucleotide metabolism - Burkholderia territorii
KEGG pathway btei01232
Organism: Burkholderia territorii (Prokaryotes > Bacteria > Betaproteobacteria > Burkholderia)
Derived from the reference map by orthology, which does not show that the pathway is active here.
Class: Pathway map

[Deoxyribonucleotide biosynthesis, ADP/GDP/CDP/UDP => dATP/dGTP/dCTP/dUTP (module M00053, complete in this genome)]
Step 1: ADP => dADP. dADP + Thioredoxin disulfide + H2O <=> Thioredoxin + ADP (R02017, EC 1.17.4.1). Catalysed by ribonucleoside-diphosphate reductase alpha chain: WS51_13335, WS51_27830; ribonucleoside-diphosphate reductase beta chain: WS51_13340.
Step 2: dADP <=> dATP. ATP + dADP <=> ADP + dATP (R01137, EC 2.7.4.6). Catalysed by nucleoside-diphosphate kinase: WS51_19475.
Step 3: New starting compound: GDP => dGDP. dGDP + Thioredoxin disulfide + H2O <=> GDP + Thioredoxin (R02019, EC 1.17.4.1). Catalysed by ribonucleoside-diphosphate reductase alpha chain: WS51_13335, WS51_27830; ribonucleoside-diphosphate reductase beta chain: WS51_13340.
Step 4: dGDP <=> dGTP. ATP + dGDP <=> ADP + dGTP (R01857, EC 2.7.4.6). Catalysed by nucleoside-diphosphate kinase: WS51_19475.
Step 5: New starting compound: CDP => dCDP. dCDP + Thioredoxin disulfide + H2O <=> Thioredoxin + CDP (R02024, EC 1.17.4.1). Catalysed by ribonucleoside-diphosphate reductase alpha chain: WS51_13335, WS51_27830; ribonucleoside-diphosphate reductase beta chain: WS51_13340.
Step 6: dCDP <=> dCTP. ATP + dCDP <=> ADP + dCTP (R02326, EC 2.7.4.6). Catalysed by nucleoside-diphosphate kinase: WS51_19475.
Step 7: New starting compound: UDP <=> dUDP. dUDP + Thioredoxin disulfide + H2O <=> Thioredoxin + UDP (R02018, EC 1.17.4.1). Catalysed by ribonucleoside-diphosphate reductase alpha chain: WS51_13335, WS51_27830; ribonucleoside-diphosphate reductase beta chain: WS51_13340.
Step 8: dUDP <=> dUTP. ATP + dUDP <=> ADP + dUTP (R02331, EC 2.7.4.6). Catalysed by nucleoside-diphosphate kinase: WS51_19475.

[Pyrimidine deoxyribonucleotide biosynthesis, UDP => dTTP (module M00938, complete in this genome)]
Step 1: UDP <=> dUDP. Reaction R02018 (WS51_13335, WS51_27830, WS51_13340), as in step 7 of module M00053.
Step 2: dUDP <=> dUTP. Reaction R02331 (WS51_19475), as in step 8 of module M00053.
Step 3: dUTP => dUMP. dUTP + H2O <=> dUMP + Diphosphate (R02100, EC 3.6.1.23). Catalysed by dUTP diphosphatase: WS51_23020.
Step 4: dUMP => dTMP. dUMP + 5,10-Methylenetetrahydrofolate <=> Dihydrofolate + dTMP (R02101, EC 2.1.1.45). Catalysed by thymidylate synthase: thyA (WS51_15675).
Step 5: dTMP => dTDP. ATP + dTMP <=> ADP + dTDP (R02094, EC 2.7.4.9). Catalysed by dTMP kinase: tmk (WS51_19855).
Step 6: dTDP <=> dTTP. ATP + dTDP <=> ADP + dTTP (R02093, EC 2.7.4.6). Catalysed by nucleoside-diphosphate kinase: WS51_19475.

[Guanine ribonucleotide biosynthesis, IMP => GDP,GTP (module M00050, complete in this genome)]
Step 1: IMP => Xanthosine 5'-phosphate. IMP + NAD+ + H2O <=> Xanthosine 5'-phosphate + NADH + H+ (R01130, EC 1.1.1.205). Catalysed by IMP dehydrogenase: WS51_20295.
Step 2: Xanthosine 5'-phosphate => GMP. ATP + Xanthosine 5'-phosphate + Ammonia <=> AMP + Diphosphate + GMP (R01230, EC 6.3.5.2). Catalysed by GMP synthase (glutamine-hydrolysing): WS51_11190, guaA (WS51_20285). Alternatively: ATP + Xanthosine 5'-phosphate + L-Glutamine + H2O <=> AMP + Diphosphate + GMP + L-Glutamate (R01231, EC 6.3.5.2). Catalysed by GMP synthase (glutamine-hydrolysing): WS51_11190, guaA.
Step 3: GMP <=> GDP. ATP + GMP <=> ADP + GDP (R00332, EC 2.7.4.8). Catalysed by guanylate kinase: WS51_15210.
Step 4: GDP <=> GTP. ATP + GDP <=> ADP + GTP (R00330, EC 2.7.4.6). Catalysed by nucleoside-diphosphate kinase: WS51_19475.

[Pyrimidine ribonucleotide biosynthesis, UMP => UDP/UTP,CDP/CTP (module M00052, complete in this genome)]
Step 1: UMP <=> UDP. ATP + UMP <=> ADP + UDP (R00158, EC 2.7.4.22). Catalysed by uridylate kinase: WS51_20425.
Step 2: UDP <=> UTP. ATP + UDP <=> ADP + UTP (R00156, EC 2.7.4.6). Catalysed by nucleoside-diphosphate kinase: WS51_19475.
Step 3: UTP => CTP. ATP + UTP + Ammonia <=> ADP + Orthophosphate + CTP (R00571, EC 6.3.4.2). Catalysed by CTP synthase: pyrG (WS51_20890). Alternatively: ATP + UTP + L-Glutamine + H2O <=> ADP + Orthophosphate + CTP + L-Glutamate (R00573, EC 6.3.4.2). Catalysed by CTP synthase: pyrG.
Step 4: CTP <=> CDP. ATP + CDP <=> ADP + CTP (R00570, EC 2.7.4.6). Catalysed by nucleoside-diphosphate kinase: WS51_19475.

[Adenine ribonucleotide degradation, AMP => Urate (module M00958, complete in this genome)]
Step 1: AMP => IMP. Reaction R00181. No gene is listed for this step.
Step 2: IMP => Inosine. IMP + H2O <=> Inosine + Orthophosphate (R01126, EC 3.1.3.5). Catalysed by 5'/3'-nucleotidase: WS51_00725, WS51_19515.
Step 3: From the substrate of step 1: AMP => Adenosine. AMP + H2O <=> Adenosine + Orthophosphate (R00183, EC 3.1.3.5). Catalysed by 5'/3'-nucleotidase: WS51_00725, WS51_19515.
Step 4: Adenosine => Inosine. Adenosine + H2O <=> Inosine + Ammonia (R01560, EC 3.5.4.4). Catalysed by purine-nucleoside/S-methyl-5'-thioadenosine phosphorylase / adenosine deaminase: WS51_19360.
Step 5: Inosine <=> Hypoxanthine. Inosine + Orthophosphate <=> Hypoxanthine + alpha-D-Ribose 1-phosphate (R01863, EC 2.4.2.1). Catalysed by purine-nucleoside/S-methyl-5'-thioadenosine phosphorylase / adenosine deaminase: WS51_19360; purine/pyrimidine-nucleoside phosphorylase: WS51_06210.
Step 6: Hypoxanthine => Xanthine. Hypoxanthine + NAD+ + H2O <=> Xanthine + NADH + H+ (R01768, EC 1.17.1.4). Catalysed by xanthine dehydrogenase YagR molybdenum-binding subunit: WS51_25085; xanthine dehydrogenase YagS FAD-binding subunit: WS51_25090; xanthine dehydrogenase small subunit: WS51_14435; xanthine dehydrogenase large subunit: WS51_14440; xanthine dehydrogenase YagT iron-sulfur-binding subunit: WS51_25095.
Step 7: Xanthine => Urate. Xanthine + NAD+ + H2O <=> Urate + NADH + H+ (R02103, EC 1.17.1.4). Catalysed by xanthine dehydrogenase YagR molybdenum-binding subunit: WS51_25085; xanthine dehydrogenase YagS FAD-binding subunit: WS51_25090; xanthine dehydrogenase small subunit: WS51_14435; xanthine dehydrogenase large subunit: WS51_14440; xanthine dehydrogenase YagT iron-sulfur-binding subunit: WS51_25095.

[Adenine ribonucleotide biosynthesis, IMP => ADP,ATP (module M00049, complete in this genome)]
Step 1: IMP => N6-(1,2-Dicarboxyethyl)-AMP. GTP + IMP + L-Aspartate <=> GDP + Orthophosphate + N6-(1,2-Dicarboxyethyl)-AMP (R01135, EC 6.3.4.4). Catalysed by adenylosuccinate synthase: WS51_19405, WS51_29800.
Step 2: N6-(1,2-Dicarboxyethyl)-AMP => AMP. N6-(1,2-Dicarboxyethyl)-AMP <=> Fumarate + AMP (R01083, EC 4.3.2.2). Catalysed by adenylosuccinate lyase: WS51_13655.
Step 3: AMP <=> ADP. ATP + AMP <=> 2 ADP (R00127, EC 2.7.4.3). Catalysed by adenylate kinase: WS51_23180.
Step 4: ADP <=> ATP. ATP + NDP <=> ADP + Nucleoside triphosphate (R00331, EC 2.7.4.6). Catalysed by nucleoside-diphosphate kinase: WS51_19475.

[Guanine ribonucleotide degradation, GMP => Urate (module M00959, complete in this genome)]
Step 1: GMP => Guanosine. GMP + H2O <=> Guanosine + Orthophosphate (R01227, EC 3.1.3.5). Catalysed by 5'/3'-nucleotidase: WS51_00725, WS51_19515.
Step 2: Guanosine <=> Guanine. Guanosine + Orthophosphate <=> Guanine + alpha-D-Ribose 1-phosphate (R02147, EC 2.4.2.1). Catalysed by purine-nucleoside/S-methyl-5'-thioadenosine phosphorylase / adenosine deaminase: WS51_19360; purine/pyrimidine-nucleoside phosphorylase: WS51_06210.
Step 3: Guanine => Xanthine. Guanine + H2O <=> Xanthine + Ammonia (R01676, EC 3.5.4.3). Catalysed by guanine deaminase: WS51_15335.
Step 4: Xanthine => Urate. Reaction R02103 (WS51_25085, WS51_25090, WS51_14435, WS51_14440, WS51_25095), as in step 7 of module M00958.

[Further reactions]
AMP => Adenine. AMP + H2O <=> Adenine + D-Ribose 5-phosphate (R00182, EC 3.2.2.4). Catalysed by AMP nucleosidase: WS51_02780.
Adenine <=> AMP. AMP + Diphosphate <=> Adenine + 5-Phospho-alpha-D-ribose 1-diphosphate (R00190, EC 2.4.2.7). Catalysed by adenine phosphoribosyltransferase: WS51_24275.
Adenine => Hypoxanthine. Adenine + H2O <=> Hypoxanthine + Ammonia (R01244, EC 3.5.4.2). Catalysed by adenine deaminase: WS51_15345.
Hypoxanthine => IMP. IMP + Diphosphate <=> Hypoxanthine + 5-Phospho-alpha-D-ribose 1-diphosphate (R01132, EC 2.4.2.8). Catalysed by hypoxanthine phosphoribosyltransferase: WS51_13310.
dGTP => Deoxyguanosine. dGTP + H2O <=> Deoxyguanosine + Triphosphate (R01856, EC 3.1.5.1). Catalysed by dGTPase: WS51_12410.
dGMP => Deoxyguanosine. dGMP + H2O <=> Deoxyguanosine + Orthophosphate (R01968, EC 3.1.3.5). Catalysed by 5'/3'-nucleotidase: WS51_00725, WS51_19515.
Guanine => GMP. GMP + Diphosphate <=> Guanine + 5-Phospho-alpha-D-ribose 1-diphosphate (R01229, EC 2.4.2.8). Catalysed by hypoxanthine phosphoribosyltransferase: WS51_13310.
dGMP <=> dGDP. ATP + dGMP <=> ADP + dGDP (R02090, EC 2.7.4.8). Catalysed by guanylate kinase: WS51_15210.
Cytosine => Uracil. Cytosine + H2O <=> Uracil + Ammonia (R00974, EC 3.5.4.1). Catalysed by cytosine/creatinine deaminase: WS51_04960.
Uracil => UMP. UMP + Diphosphate <=> Uracil + 5-Phospho-alpha-D-ribose 1-diphosphate (R00966, EC 2.4.2.9). Catalysed by uracil phosphoribosyltransferase: WS51_21850; pyrimidine operon attenuation protein / uracil phosphoribosyltransferase: WS51_14590.
UMP => Uridine. UMP + H2O <=> Uridine + Orthophosphate (R00963, EC 3.1.3.5). Catalysed by 5'/3'-nucleotidase: WS51_00725, WS51_19515.
Uridine <=> Uracil. Uridine + Orthophosphate <=> Uracil + alpha-D-Ribose 1-phosphate (R01876, EC 2.4.2.2). Catalysed by purine/pyrimidine-nucleoside phosphorylase: WS51_06210.
CMP => Cytidine. CMP + H2O <=> Cytidine + Orthophosphate (R00511, EC 3.1.3.5). Catalysed by 5'/3'-nucleotidase: WS51_00725, WS51_19515.
CMP <=> CDP. ATP + CMP <=> ADP + CDP (R00512, EC 2.7.4.25). Catalysed by CMP/dCMP kinase: WS51_15480.
Cytidine => Uridine. Cytidine + H2O <=> Uridine + Ammonia (R01878, EC 3.5.4.5). Catalysed by cytidine deaminase: WS51_29950.
Cytidine <=> Cytosine. Cytidine + Orthophosphate <=> Cytosine + alpha-D-Ribose 1-phosphate (R02296, EC 2.4.2.2). Catalysed by purine/pyrimidine-nucleoside phosphorylase: WS51_06210.
dUMP => dUDP. ATP + dUMP <=> ADP + dUDP (R02098, EC 2.7.4.9). Catalysed by dTMP kinase: tmk.
dUMP => Deoxyuridine. dUMP + H2O <=> Deoxyuridine + Orthophosphate (R02102, EC 3.1.3.5). Catalysed by 5'/3'-nucleotidase: WS51_00725, WS51_19515.
dCMP => Deoxycytidine. dCMP + H2O <=> Deoxycytidine + Orthophosphate (R01664, EC 3.1.3.5). Catalysed by 5'/3'-nucleotidase: WS51_00725, WS51_19515.
dCMP <=> dCDP. ATP + dCMP <=> ADP + dCDP (R01665, EC 2.7.4.25). Catalysed by CMP/dCMP kinase: WS51_15480.
Deoxycytidine => Deoxyuridine. Deoxycytidine + H2O <=> Deoxyuridine + Ammonia (R02485, EC 3.5.4.5). Catalysed by cytidine deaminase: WS51_29950.
dCTP => dUTP. dCTP + H2O <=> dUTP + Ammonia (R02325, EC 3.5.4.13). Catalysed by dCTP deaminase: dcd (WS51_22430).
dTMP => Thymidine. dTMP + H2O <=> Thymidine + Orthophosphate (R01569, EC 3.1.3.5). Catalysed by 5'/3'-nucleotidase: WS51_00725, WS51_19515.
Thymidine <=> Thymine. Thymidine + Orthophosphate <=> Thymine + 2-Deoxy-D-ribose 1-phosphate (R01570, EC 2.4.2.2, 2.4.2.4). Catalysed by thymidine phosphorylase: WS51_29945; purine/pyrimidine-nucleoside phosphorylase: WS51_06210.
dTTP => dTMP. dTTP + H2O <=> dTMP + Diphosphate (R11323, EC 3.6.1.-). Catalysed by nucleoside triphosphate pyrophosphatase: WS51_21885.
Adenosine <=> AMP. ATP + Adenosine <=> ADP + AMP (R00185, EC 2.7.1.20). Catalysed by adenosine kinase: WS51_13355.
Adenosine <=> Adenine. Adenosine + Orthophosphate <=> Adenine + alpha-D-Ribose 1-phosphate (R01561, EC 2.4.2.1). Catalysed by purine-nucleoside/S-methyl-5'-thioadenosine phosphorylase / adenosine deaminase: WS51_19360; purine/pyrimidine-nucleoside phosphorylase: WS51_06210.
Xanthine => Xanthosine 5'-phosphate. Xanthosine 5'-phosphate + Diphosphate <=> Xanthine + 5-Phospho-alpha-D-ribose 1-diphosphate (R02142, EC 2.4.2.8). Catalysed by hypoxanthine phosphoribosyltransferase: WS51_13310.
Xanthosine 5'-phosphate => Xanthosine. Xanthosine 5'-phosphate + H2O <=> Xanthosine + Orthophosphate (R02719, EC 3.1.3.5). Catalysed by 5'/3'-nucleotidase: WS51_00725, WS51_19515.
Xanthosine <=> Xanthine. Xanthosine + Orthophosphate <=> Xanthine + alpha-D-Ribose 1-phosphate (R02297, EC 2.4.2.1). Catalysed by purine/pyrimidine-nucleoside phosphorylase: WS51_06210.
UTP => UMP. UTP + H2O <=> UMP + Diphosphate (R00662, EC 3.6.1.-). Catalysed by nucleoside triphosphate pyrophosphatase: WS51_21885.
CTP => CMP. CTP + H2O <=> CMP + Diphosphate (R00515, EC 3.6.1.-). Catalysed by nucleoside triphosphate pyrophosphatase: WS51_21885.
XTP => Xanthosine 5'-phosphate. XTP + H2O <=> Xanthosine 5'-phosphate + Diphosphate (R02720, EC 3.6.1.66). Catalysed by XTP/dITP diphosphohydrolase: WS51_15195.
dIDP <=> dITP. ATP + dIDP <=> ADP + dITP (R03530, EC 2.7.4.6). Catalysed by nucleoside-diphosphate kinase: WS51_19475.
dITP => 2'-Deoxyinosine 5'-phosphate. dITP + H2O <=> 2'-Deoxyinosine 5'-phosphate + Diphosphate (R03531, EC 3.6.1.66). Catalysed by XTP/dITP diphosphohydrolase: WS51_15195.
2'-Deoxyinosine 5'-phosphate => Deoxyinosine. 2'-Deoxyinosine 5'-phosphate + H2O <=> Deoxyinosine + Orthophosphate (R12958, EC 3.1.3.5). Catalysed by 5'/3'-nucleotidase: WS51_00725, WS51_19515.
IDP <=> ITP. ATP + IDP <=> ADP + ITP (R00722, EC 2.7.4.6). Catalysed by nucleoside-diphosphate kinase: WS51_19475.
dAMP <=> dADP. ATP + dAMP <=> ADP + dADP (R01547, EC 2.7.4.3). Catalysed by adenylate kinase: WS51_23180.
dAMP => Deoxyadenosine. dAMP + H2O <=> Deoxyadenosine + Orthophosphate (R02088, EC 3.1.3.5). Catalysed by 5'/3'-nucleotidase: WS51_00725, WS51_19515.

[Modules complete in this genome]
Adenine ribonucleotide biosynthesis, IMP => ADP,ATP (M00049)
Guanine ribonucleotide biosynthesis, IMP => GDP,GTP (M00050)
Pyrimidine ribonucleotide biosynthesis, UMP => UDP/UTP,CDP/CTP (M00052)
Deoxyribonucleotide biosynthesis, ADP/GDP/CDP/UDP => dATP/dGTP/dCTP/dUTP (M00053)
Pyrimidine deoxyribonucleotide biosynthesis, UDP => dTTP (M00938)
Guanine ribonucleotide degradation, GMP => Urate (M00959)
Adenine ribonucleotide degradation, AMP => Urate (M00958)
